AGORA2 Streptococcus agalactiae GB00561: Pentose and glucuronate interconversions
Organism: Streptococcus agalactiae GB00561
18 reactions and 23 genes.

- D-Arabinonate <=> 2-Dehydro-3-deoxy-D-xylonate + Water in the cytosol. D-Arabinonate hydro-lyase, encoded by WP_001270889.1.
- L-arabinitol + Nicotinamide adenine dinucleotide phosphate <=> L-arabinose + proton + Nicotinamide adenine dinucleotide phosphate - reduced in the cytosol. L-arabinitol:NADP oxidoreductase (EC 1.1.1.21), encoded by SAG0330_RS112945.
- L-arabinose <=> L-Ribulose in the cytosol. L-arabinose isomerase (EC 5.3.1.4), encoded by SAG0330_RS120790 or WP_001294263.1 or SAG0330_RS114515.
- 2-Deoxy-D-gluconate + Nicotinamide adenine dinucleotide <=> 3-Dehydro-2-deoxy-D-gluconate + proton + Nicotinamide adenine dinucleotide - reduced in the cytosol. 2-deoxy-D-gluconate 3-dehydrogenase, encoded by SAG0330_RS115650.
- D-gluconate + Nicotinamide adenine dinucleotide <=> 5-Dehydro-D-gluconate + proton + Nicotinamide adenine dinucleotide - reduced in the cytosol. D-Gluconate:NAD+ 5-oxidoreductase, encoded by WP_000139169.1.
- ATP + D-Galacturonate <=> ADP + D-Galacturonate 1-phosphate in the cytosol. ATP:D-galacturonate 1-phosphotransferase, encoded by udk.
- D-glucuronate <=> D-Fructuronate in the cytosol. glucuronate isomerase (D-glucuronate) (EC 5.3.1.12), encoded by WP_000885296.1 or SAG0330_RS114760.
- D-Mannonate + Nicotinamide adenine dinucleotide <=> D-Fructuronate + proton + Nicotinamide adenine dinucleotide - reduced in the cytosol. Mannonate oxidoreductase (EC 1.1.1.57), encoded by SAG0330_RS114770.
- D-Galacturonate <=> D-Tagaturonate in the cytosol. glucuronate isomerase (D-galacturonate) (EC 5.3.1.12), encoded by WP_000885296.1 or SAG0330_RS114760.
- D-Mannonate => 2-Dehydro-3-deoxy-D-gluconate + Water in the cytosol. D-mannonate hydrolyase (EC 4.2.1.8), encoded by SAG0330_RS114765 or WP_000426045.1.
- 2-Dehydro-3-deoxy-D-gluconate + ATP => 2-Dehydro-3-deoxy-D-gluconate 6-phosphate + ADP + proton in the cytosol. 2-dehydro-3-deoxygluconokinase (EC 2.7.1.178, 2.7.1.45), encoded by (SAG0330_RS115660 or SAG0330_RS114740) or SAG0330_RS120400.
- 2-Dehydro-3-deoxy-D-gluconate + Nicotinamide adenine dinucleotide <=> 2,5-Diketo-3-deoxy-D-gluconate + proton + Nicotinamide adenine dinucleotide - reduced in the cytosol. 2-deoxy-D-gluconate 3-dehydrogenase, encoded by SAG0330_RS115650.
- L-Ribulose 5-phosphate <=> L-Xylulose 5-phosphate in the cytosol. L-ribulose-5-phosphate 3-epimerase (EC 5.1.3.22, 5.-.-.-), encoded by 1154921.3.297_38.peg.
- L-Ribulose 5-phosphate <=> D-xylulose 5-phosphate(2-) in the cytosol. L-ribulose-phosphate 4-epimerase (EC 5.1.3.4), encoded by WP_001129982.1 or SAG0330_RS115230.
- L-Xylulose 1-phosphate => Dihydroxyacetone phosphate + glycolaldehyde in the cytosol. Rhamnulose-1-phosphate aldolase (xylulose-1-phosphate) (EC 4.1.2.19), encoded by SAG0330_RS115175.
- Undecaprenyl phosphate + UDP-D-galactose(2-) <=> alpha-D-Galactosyl-diphosphoundecaprenol + UMP in the cytosol. UDP galactose:undecaprenyl-phosphate galactose phosphotransferase, encoded by SAG0330_RS117710.
- UDPglucose <=> Water + UDP-4-dehydro-6-deoxy-D-glucose in the cytosol. UDP-glucose 4,6-hydro-lyase (UDP-4-dehydro-6-deoxy-D-glucose-forming), encoded by WP_000426045.1 or SAG0330_RS114765.
- aldehydo-D-xylose <=> D-xylulose in the cytosol. xylose isomerase (EC 5.3.1.5), encoded by SAG0330_RS119055 or QOR44_RS02235.